ZS_bin_11_pep (JianfengLiu1/Biohydrogen_GEMs_iMeta): genome-scale metabolic model of an organism or community that the file does not name
File ZS_bin_11_pep.xml in the GitHub repository JianfengLiu1/Biohydrogen_GEMs_iMeta.

The model has 992 reactions, 697 metabolites and 364 genes. Metabolites by compartment: cytosol 523, extracellular space 111, periplasm 63.
The model file names no subsystems; reactions are grouped by the subsystem or pathway that their identifiers have in BiGG, VMH, KEGG or MetaCyc, so a group may be only a fragment of its pathway.

Subsystems (reactions, genes):
- Reactions with no subsystem: 112, 2
- Nucleotide Salvage Pathway: 83, 38
- Transport: 57, 42
- Cofactor and Prosthetic Group Biosynthesis: 51, 33
- Alternate Carbon Metabolism: 43, 29
- Transport, Inner Membrane: 39, 12
- Membrane Lipid Metabolism: 28, 6
- Cell Envelope Biosynthesis: 27, 16
- Transport, Outer Membrane Porin: 25, 0
- Glycolysis / Gluconeogenesis: 23, 24
- Glycerophospholipid metabolism: 20, 4
- Arginine and proline metabolism: 20, 17
- Transport, extracellular: 19, 15
- Valine, leucine, and isoleucine metabolism: 18, 12
- Pyrimidine metabolism: 18, 5
- Inorganic Ion Transport and Metabolism: 18, 8
- Butanoate metabolism: 16, 9
- Tyrosine, Tryptophan, and Phenylalanine Metabolism: 15, 14
- Nucleotide Metabolism: 14, 5
- Purine and Pyrimidine Biosynthesis: 14, 10
- Amino Acid Metabolism: 14, 5
- Histidine metabolism: 14, 15
- Threonine and Lysine Metabolism: 13, 13
- Pentose phosphate pathway: 13, 11
- Methionine Metabolism: 12, 7
- Amino acids and related molecules: 10, 9
- Folate Metabolism: 9, 10
- Transport, Outer Membrane: 8, 0
- Murein Recycling: 8, 5
- Glycine and Serine Metabolism: 8, 7
- Lipids: 7, 6
- Pyruvate metabolism: 7, 5
- Fatty Acid Degradation: 7, 3
- Citric Acid Cycle: 7, 5
- Cofactor and Prosthetic Group Metabolism: 7, 4
- Nitrogen metabolism: 6, 5
- Purine metabolism: 6, 2
- Oxidative Phosphorylation: 6, 5
- Starch and sucrose metabolism: 6, 3
- Murein Biosynthesis: 6, 5
- Metabolite Repair: 6, 1
- D-Arginine and D-ornithine metabolism: 5, 6
- Alanine and Aspartate Metabolism: 5, 8
- Glycine, serine and threonine metabolism: 5, 6
- Transport of unknown mechanism: 5, 0
- Cysteine Metabolism: 5, 5
- Valine, leucine and isoleucine degradation: 5, 4
- Phenylalanine, tyrosine and tryptophan biosynthesis: 4, 2
- Fructose and mannose metabolism: 4, 2
- Galactose metabolism: 4, 2
- Terpenoid backbone biosynthesis: 4, 3
- Anaplerotic Reactions: 4, 2
- NAD Metabolism: 4, 3
- Stickland Reaction: 4, 2
- Central Metabolism: 3, 1
- Nicotinate and nicotinamide metabolism: 3, 2
- Pyrimidine catabolism: 3, 3
- Fatty acid activation: 3, 1
- Oxidoreduction of electron transfer metabolites: 3, 5
- Lipid Metabolism: 3, 2
- Exchange and demand reactions: 3, 0
- Vitamins and Cofactor Biosynthesis: 2, 0
- Propanoate metabolism: 2, 2
- Selenoamino acid metabolism: 2, 1
- Glycerolipid metabolism: 2, 2
- Sulfur metabolism: 2, 0
- Aromatic Compound degradation: 2, 0
- Fatty Acid Metabolism: 2, 0
- One carbon pool by folate: 2, 3
- Carbohydrates and related molecules: 2, 1
- Glyoxylate Metabolism: 2, 1
- Amino acid metabolism: Valine, Leucine and Isoleucine biosynthesis: 2, 1
- Fatty acid synthesis: 2, 5
- Redox Metabolism: 2, 1
- Membrane bioenergetics: 2, 2
- ATP-driven transport: 2, 5
- Biomass and maintenance functions: 2, 1
- Phosphonate and phosphate metabolism: 2, 1
- Pantothenate and CoA biosynthesis: 1, 1
- Aromatic Acid Breakdown: 1, 1
- Riboflavin metabolism: 1, 1
- Nucleotides: 1, 1
- aminophosphonate metabolism: 1, 0
- IMP Biosynthesis: 1, 1
- Cofactor and Prosthetic Group Biosynthesis, Pantothenate and CoA Biosynthesis: 1, 0
- Urea cycle/amino group metabolism: 1, 1
- Lysine degradation: 1, 2
- ROS Detoxification: 1, 1
- Cellulose Metabolism: 1, 1
- Other Amino Acid Metabolism: 1, 1
- Lysine biosynthesis: 1, 0
- Energy Metabolism: 1, 1
- Iron uptake and metabolism: 1, 0
- Cholesterol metabolism: 1, 2
- PEP-dependent transporter: 1, 0
- Glutamate metabolism: 1, 1
- Nitrite metabolism: 1, 1
- Glyoxylate and dicarboxylate metabolism: 1, 2
- Teichoic acid biosynthesis: 1, 1
- Citrate cycle (TCA cycle): 1, 1
- Polyprenyl Metabolism: 1, 0
- Fatty acid elongation: 1, 5
- Secondary transporters: 1, 2
- Cysteine and methionine metabolism: 1, 1
- Methylglyoxal Metabolism: 1, 0
- Other: 1, 0
- Ubiquinone and other terpenoid-quinone biosynthesis: 1, 0
- TCA cycle: 1, 1
- Nucleotides and nucleic acids: 1, 1
- Alternate Carbon and Nitrogen source, Amines and Polyamines Metabolism: 1, 1
- FUM transport: 1, 0
- Phosphate and sulfur: 1, 0
- Folate biosynthesis: 1, 0
- Thiamine metabolism: 1, 1
- Aminosugar metabolism: 1, 1
- Amino sugar and nucleotide sugar metabolism: 1, 1
- Channel-type facilitator: 1, 2

Biomass reaction Biomass reaction: 0.000223 10-Formyltetrahydrofolate + 0.513689 L-Alanine + 0.000223 S-Adenosyl-L-methionine + 0.295792 L-Arginine + 0.241055 L-Asparagine + 0.241055 L-Aspartate + 54.1248 ATP + 0.005205 Calcium + 0.005205 Chloride + 0.000576 Coenzyme A + 0.0001 Co2+ + 0.133508 CTP + 0.000709 Copper + 0.09158 L-Cysteine + 0.026166 DATP + 0.027017 DCTP + 0.027017 DGTP + 0.026166 DTTP + 0.000223 Flavin adenine dinucleotide oxidized + 0.006715 Fe2+ + 0.007808 Iron (Fe3+) + 0.26316 L-Glutamine + 0.26316 L-Glutamate + 0.612638 Glycine + 0.215096 GTP + 48.6015 H2O + 0.094738 L-Histidine + 0.290529 L-Isoleucine + 0.195193 Potassium + 0.450531 L-Leucine + 0.343161 L-Lysine + 0.153686 L-Methionine + 0.008675 Magnesium + 0.000223 5,10-Methylenetetrahydrofolate + 0.000691 Manganese + 0.0001 Menaquinol 8 + 0.001831 Nicotinamide adenine dinucleotide + 0.000447 Nicotinamide adenine dinucleotide phosphate + 0.185265 L-Phenylalanine + 0.221055 L-Proline + 0.000223 Pyridoxal 5'-phosphate + 0.000223 Riboflavin C17H20N4O6 + 0.215792 L-Serine + 0.004338 Sulfate + 0.000223 5,6,7,8-Tetrahydrofolate + 0.000223 Thiamine diphosphate + 0.253687 L-Threonine + 0.056843 L-Tryptophan + 0.137896 L-Tyrosine + 0.1 Undecaprenyl-diphospho-N-acetylmuramoyl-(N-acetylglucosamine)-L-ala-D-glu-meso-2,6-diaminopimeloyl-D-ala-D-ala + 0.144104 UTP + 0.423162 L-Valine + 0.000341 Zinc => 53.95 ADP + 53.95 H+ + 53.9457 Phosphate + 0.773903 Diphosphate